Cardiolipin Biosynthesis CL(a-13:0/14:0/a-17:0/18:2(9Z,11Z)) (SMP0230715)

Organism: Homo sapiens
Category: Metabolite Pathway / Metabolic

Description:
Cardiolipin (CL) is an important component of the inner mitochondrial membrane where it constitutes about 20% of the total lipid composition. It is essential for the optimal function of numerous enzymes that are involved in mitochondrial energy metabolism (Wikipedia). Cardiolipin biosynthesis occurs mainly in the mitochondria, but there also exists an alternative synthesis route for CDP-diacylglycerol that takes place in the endoplasmic reticulum. This second route may supplement this pathway. All membrane-localized enzymes are coloured dark green in the image. First, dihydroxyacetone phosphate (or glycerone phosphate) from glycolysis is used by the cytosolic enzyme glycerol-3-phosphate dehydrogenase [NAD(+)] to synthesize sn-glycerol 3-phosphate. Second, the mitochondrial outer membrane enzyme glycerol-3-phosphate acyltransferase esterifies an acyl-group to the sn-1 position of sn-glycerol 3-phosphate to form 1-acyl-sn-glycerol 3-phosphate (lysophosphatidic acid or LPA). Third, the enzyme 1-acyl-sn-glycerol-3-phosphate acyltransferase converts LPA into phosphatidic acid (PA or 1,2-diacyl-sn-glycerol 3-phosphate) by esterifying an acyl-group to the sn-2 position of the glycerol backbone. PA is then transferred to the inner mitochondrial membrane to continue cardiolipin synthesis. Fourth, magnesium-dependent phosphatidate cytidylyltransferase catalyzes the conversion of PA into CDP-diacylglycerol. Fifth, CDP-diacylglycerol--glycerol-3-phosphate 3-phosphatidyltransferase synthesizes phosphatidylglycerophosphate (PGP). Sixth, phosphatidylglycerophosphatase and protein-tyrosine phosphatase dephosphorylates PGP to form phosphatidylglycerol (PG). Last, cardiolipin synthase catalyzes the synthesis of cardiolipin by transferring a phosphatidyl group from a second CDP-diacylglycerol to PG. It requires a divalent metal cation cofactor.

Proteins:
Glycerol-3-phosphate dehydrogenase [NAD(+)], cytoplasmic (GPD1, P21695); 1-Acyl-sn-glycerol-3-phosphate acyltransferase epsilon (AGPAT5, Q9NUQ2); Phosphatidate cytidylyltransferase 2 (CDS2, O95674); CDP-diacylglycerol--glycerol-3-phosphate 3-phosphatidyltransferase, mitochondrial (PGS1, Q32NB8); Phosphatidylglycerophosphatase and protein-tyrosine phosphatase 1 (PTPMT1, Q8WUK0); Cardiolipin synthase (CRLS1, Q9UJA2); Glycerol-3-phosphate acyltransferase

Genes in the diagram:
GPAM

Metabolites:
Anteisotridecanoyl-CoA; CDP-DG(a-17:0/18:2(9Z,11Z)); Coenzyme A; Cytidine monophosphate; Cytidine triphosphate; Dihydroxyacetone phosphate; Glycerol 3-phosphate; Hydrogen Ion; LysoPA(a-13:0/0:0); NAD; NADH; PG(16:0/16:0); Phosphate; Pyrophosphate; Tetradecanoyl-CoA ; Water

Reactions among these elements:
1. Dihydroxyacetone phosphate + NADH => Glycerol 3-phosphate + NAD; catalysed by Glycerol-3-phosphate dehydrogenase [NAD(+)], cytoplasmic (GPD1)
2. Anteisotridecanoyl-CoA + Glycerol 3-phosphate => Coenzyme A + LysoPA(a-13:0/0:0); catalysed by Glycerol-3-phosphate acyltransferase (GPAM)

References:
PMID 16678169, PMID 21173190, PMID 22409430, PMID 16460752, PMID 24549054, PMID 7772607, PMID 14702039, PMID 17974005